A KEGG organism pathway
Organism: Pseudoalteromonas rubra (Prokaryotes > Bacteria > other Gammaproteobacteria > Pseudoalteromonas) (part 2 of 3)
The steps and any description are KEGG's general ones. This genome's genes are matched to them by orthology.

[Reaction sequence 14 (genes listed for only part of it)]
5) 2-Phospho-4-(cytidine 5'-diphospho)-2-C-methyl-D-erythritol <=> 2-C-Methyl-D-erythritol 2,4-cyclodiphosphate. 2-Phospho-4-(cytidine 5'-diphospho)-2-C-methyl-D-erythritol <=> 2-C-Methyl-D-erythritol 2,4-cyclodiphosphate + CMP (R05637, EC 4.6.1.12). Catalysed by 2-C-methyl-D-erythritol 2,4-cyclodiphosphate synthase: ispF (AT705_09120).
6) 2-C-Methyl-D-erythritol 2,4-cyclodiphosphate <=> 1-Hydroxy-2-methyl-2-butenyl 4-diphosphate. 2-C-Methyl-D-erythritol 2,4-cyclodiphosphate + 2 Reduced ferredoxin <=> 1-Hydroxy-2-methyl-2-butenyl 4-diphosphate + H2O + 2 Oxidized ferredoxin (R08689, EC 1.17.7.1). Catalysed by (E)-4-hydroxy-3-methylbut-2-enyl-diphosphate synthase: AT705_08865. Alternatively: 1-Hydroxy-2-methyl-2-butenyl 4-diphosphate + H2O + Oxidized flavodoxin <=> 2-C-Methyl-D-erythritol 2,4-cyclodiphosphate + Reduced flavodoxin (R10859, EC 1.17.7.3). Catalysed by (E)-4-hydroxy-3-methylbut-2-enyl-diphosphate synthase: AT705_08865.
7) 1-Hydroxy-2-methyl-2-butenyl 4-diphosphate <=> Isopentenyl diphosphate. 1-Hydroxy-2-methyl-2-butenyl 4-diphosphate + 2 Reduced ferredoxin + 2 H+ <=> Isopentenyl diphosphate + 2 Oxidized ferredoxin + H2O (R05884, EC 1.17.7.4). Catalysed by 4-hydroxy-3-methylbut-2-en-1-yl diphosphate reductase: ispH (AT705_06360).
8) Isopentenyl diphosphate <=> Dimethylallyl diphosphate. Reaction R01123. No gene is listed for this step.

[Reaction sequence 15 (genes listed for only part of it)]
1) L-Aspartate <=> 4-Phospho-L-aspartate. Reaction R00480 (AT705_04445, AT705_07635, thrA, AT705_13030), as in step 1 of reaction sequence 11.
2) 4-Phospho-L-aspartate <=> L-Aspartate 4-semialdehyde. Reaction R02291 (AT705_07135, AT705_22210), as in step 2 of reaction sequence 11.
3) L-Aspartate 4-semialdehyde <=> (2S,4S)-4-Hydroxy-2,3,4,5-tetrahydrodipicolinate. L-Aspartate 4-semialdehyde + Pyruvate <=> (2S,4S)-4-Hydroxy-2,3,4,5-tetrahydrodipicolinate + H2O (R10147, EC 4.3.3.7). Catalysed by 4-hydroxy-tetrahydrodipicolinate synthase: AT705_10590, AT705_21670.
4) (2S,4S)-4-Hydroxy-2,3,4,5-tetrahydrodipicolinate <=> 2,3,4,5-Tetrahydrodipicolinate. 2,3,4,5-Tetrahydrodipicolinate + NAD+ + H2O <=> (2S,4S)-4-Hydroxy-2,3,4,5-tetrahydrodipicolinate + NADH + H+ (R04198, EC 1.17.1.8). Catalysed by 4-hydroxy-tetrahydrodipicolinate reductase: AT705_02050. Alternatively: 2,3,4,5-Tetrahydrodipicolinate + NADP+ + H2O <=> (2S,4S)-4-Hydroxy-2,3,4,5-tetrahydrodipicolinate + NADPH + H+ (R04199, EC 1.17.1.8). Catalysed by 4-hydroxy-tetrahydrodipicolinate reductase: AT705_02050.
5) 2,3,4,5-Tetrahydrodipicolinate <=> LL-2,6-Diaminoheptanedioate. Reaction R07613. No gene is listed for this step.
6) LL-2,6-Diaminoheptanedioate <=> meso-2,6-Diaminoheptanedioate (R02735, EC 5.1.1.7). Catalysed by diaminopimelate epimerase: dapF (AT705_12585).
7) meso-2,6-Diaminoheptanedioate <=> L-Lysine. meso-2,6-Diaminoheptanedioate <=> L-Lysine + CO2 (R00451, EC 4.1.1.20). Catalysed by diaminopimelate decarboxylase: AT705_10600, AT705_12590.

[Reaction sequence 16]
1) L-Valine <=> 3-Methyl-2-oxobutanoic acid. Reaction R01214 (AT705_10555), as in step 5 of reaction sequence 2.
2) 3-Methyl-2-oxobutanoic acid <=> 2-Dehydropantoate. 5,10-Methylenetetrahydrofolate + 3-Methyl-2-oxobutanoic acid + H2O <=> Tetrahydrofolate + 2-Dehydropantoate (R01226, EC 2.1.2.11). Catalysed by 3-methyl-2-oxobutanoate hydroxymethyltransferase: panB (AT705_09365).
3) 2-Dehydropantoate <=> (R)-Pantoate. (R)-Pantoate + NADP+ <=> 2-Dehydropantoate + NADPH + H+ (R02472, EC 1.1.1.169). Catalysed by 2-dehydropantoate 2-reductase: AT705_14515.
4) New starting compound: L-Aspartate <=> beta-Alanine. L-Aspartate <=> beta-Alanine + CO2 (R00489, EC 4.1.1.11). Catalysed by aspartate 1-decarboxylase: AT705_09445.
5) (R)-Pantoate + beta-Alanine <=> Pantothenate. ATP + (R)-Pantoate + beta-Alanine <=> AMP + Diphosphate + Pantothenate (R02473, EC 6.3.2.1). Catalysed by pantoate--beta-alanine ligase: AT705_09370.

[Reaction sequence 17 (genes listed for only part of it)]
1) Ammonia <=> L-Glutamine. ATP + L-Glutamate + Ammonia <=> ADP + Orthophosphate + L-Glutamine (R00253, EC 6.3.1.2). Catalysed by glutamine synthetase: glnA (AT705_12810).
2) L-Glutamine <=> Carbamoyl phosphate. 2 ATP + L-Glutamine + HCO3- + H2O <=> 2 ADP + Orthophosphate + L-Glutamate + Carbamoyl phosphate (R00575, EC 6.3.5.5). Catalysed by carbamoyl-phosphate synthase large subunit: carB (AT705_02060); carbamoyl-phosphate synthase small subunit: AT705_02055.
3) Carbamoyl phosphate <=> L-Citrulline. Carbamoyl phosphate + L-Ornithine <=> Orthophosphate + L-Citrulline (R01398, EC 2.1.3.3). Catalysed by ornithine carbamoyltransferase: AT705_14450.
4) L-Citrulline <=> N-(L-Arginino)succinate. ATP + L-Citrulline + L-Aspartate <=> AMP + Diphosphate + N-(L-Arginino)succinate (R01954, EC 6.3.4.5). Catalysed by argininosuccinate synthase: AT705_14455.
5) N-(L-Arginino)succinate <=> L-Arginine. N-(L-Arginino)succinate <=> Fumarate + L-Arginine (R01086, EC 4.3.2.1). Catalysed by argininosuccinate lyase / amino-acid N-acetyltransferase: AT705_14460.
6) L-Arginine <=> CO2 + Ammonia. Reaction R13308. No gene is listed for this step.

[Reaction sequence 18 (genes listed for only part of it)]
1) D-Glucose 1-phosphate <=> ADP-glucose. ATP + D-Glucose 1-phosphate <=> Diphosphate + ADP-glucose (R00948, EC 2.7.7.27). Catalysed by glucose-1-phosphate adenylyltransferase: glgC (AT705_21760).
2) ADP-glucose <=> Amylose. ADP-glucose + Amylose <=> ADP + Amylose (R02421, EC 2.4.1.21). Catalysed by starch synthase: AT705_21765.
3) Amylose <=> Starch (R02110, EC 2.4.1.18). Catalysed by 1,4-alpha-glucan branching enzyme: AT705_21745.
4) Starch <=> Maltodextrin. Starch + n H2O <=> (n+1) Maltodextrin (R11261, EC 3.2.1.68). Catalysed by isoamylase: AT705_21750.
5) Maltodextrin <=> 1-alpha-D-[(1->4)-alpha-D-Glucosyl](n-1)-alpha-D-glucopyranoside. Reaction R01824. No gene is listed for this step.
6) 1-alpha-D-[(1->4)-alpha-D-Glucosyl](n-1)-alpha-D-glucopyranoside <=> alpha,alpha-Trehalose. Reaction R11256. No gene is listed for this step.

[Reaction sequence 19]
1) Chorismate <=> Prephenate (R01715, EC 5.4.99.5). Catalysed by chorismate mutase / prephenate dehydratase: AT705_06205; chorismate mutase / prephenate dehydrogenase: tyrA (AT705_06210).
2) Prephenate <=> Phenylpyruvate. Prephenate <=> Phenylpyruvate + H2O + CO2 (R01373, EC 4.2.1.51). Catalysed by chorismate mutase / prephenate dehydratase: AT705_06205.
3) Phenylpyruvate <=> L-Phenylalanine. L-Phenylalanine + 2-Oxoglutarate <=> Phenylpyruvate + L-Glutamate (R00694, EC 2.6.1.1, 2.6.1.9). Catalysed by aspartate aminotransferase: AT705_06175; histidinol-phosphate aminotransferase: AT705_21910.

[Reaction sequence 20 (genes listed for only part of it)]
1) Dimethylallyl diphosphate + Isopentenyl diphosphate <=> Geranyl diphosphate. Dimethylallyl diphosphate + Isopentenyl diphosphate <=> Diphosphate + Geranyl diphosphate (R01658, EC 2.5.1.1). Catalysed by farnesyl diphosphate synthase: AT705_16110.
2) Geranyl diphosphate + Isopentenyl diphosphate <=> trans,trans-Farnesyl diphosphate. Geranyl diphosphate + Isopentenyl diphosphate <=> Diphosphate + trans,trans-Farnesyl diphosphate (R02003, EC 2.5.1.10). Catalysed by farnesyl diphosphate synthase: AT705_16110.
3) trans,trans-Farnesyl diphosphate + Isopentenyl diphosphate <=> Geranylgeranyl diphosphate. Reaction R02061. No gene is listed for this step.

[Further reactions]
* 3-Oxo-OPC8-CoA <=> OPC6-CoA. OPC6-CoA + Acetyl-CoA <=> CoA + 3-Oxo-OPC8-CoA (R07891, EC 2.3.1.16). Catalysed by acetyl-CoA acyltransferase: AT705_05350, fadA (AT705_12205).
* 3-Oxo-OPC6-CoA <=> OPC4-CoA. OPC4-CoA + Acetyl-CoA <=> CoA + 3-Oxo-OPC6-CoA (R07895, EC 2.3.1.16). Catalysed by acetyl-CoA acyltransferase: AT705_05350, fadA.
* 3-Oxo-OPC4-CoA <=> (+)-7-Isojasmonic acid CoA. (+)-7-Isojasmonic acid CoA + Acetyl-CoA <=> CoA + 3-Oxo-OPC4-CoA (R07899, EC 2.3.1.16). Catalysed by acetyl-CoA acyltransferase: AT705_05350, fadA.
* Acetyl-CoA <=> Acetoacetyl-CoA. 2 Acetyl-CoA <=> CoA + Acetoacetyl-CoA (R00238, EC 2.3.1.16, 2.3.1.9). Catalysed by acetyl-CoA C-acetyltransferase: AT705_04285; acetyl-CoA acyltransferase: AT705_05350, fadA.
* trans-Anhydromevalonate 5-phosphate <=> Isopentenyl phosphate. trans-Anhydromevalonate 5-phosphate <=> Isopentenyl phosphate + CO2 (R12895, EC 4.1.1.126). Catalysed by flavin prenyltransferase: AT705_09470.
* Chorismate <=> Isochorismate (R01717, EC 5.4.4.2). Catalysed by isochorismate synthase: AT705_10845.
* 1,4-Dihydroxy-2-naphthoyl-CoA <=> 1,4-Dihydroxy-2-naphthoate. 1,4-Dihydroxy-2-naphthoyl-CoA + H2O <=> 1,4-Dihydroxy-2-naphthoate + CoA (R07262, EC 3.1.2.28). Catalysed by 1,4-dihydroxy-2-naphthoyl-CoA hydrolase: AT705_10665.
* 2-Phosphoglycolate <=> Glycolate. 2-Phosphoglycolate + H2O <=> Glycolate + Orthophosphate (R01334, EC 3.1.3.18). Catalysed by phosphoglycolate phosphatase: AT705_05515, AT705_10790, AT705_13100.
* Glycine <=> L-Serine. 5,10-Methylenetetrahydrofolate + Glycine + H2O <=> Tetrahydrofolate + L-Serine (R00945, EC 2.1.2.1). Catalysed by glycine hydroxymethyltransferase: glyA (AT705_07405).
* Hydroxypyruvate <=> D-Glycerate. D-Glycerate + NAD+ <=> Hydroxypyruvate + NADH + H+ (R01388, EC 1.1.1.29, 1.1.1.81). Catalysed by glycerate dehydrogenase: AT705_17400; glyoxylate/hydroxypyruvate reductase: AT705_06420.
* Hydroxypyruvate <=> D-Glycerate. D-Glycerate + NADP+ <=> Hydroxypyruvate + NADPH + H+ (R01392, EC 1.1.1.79, 1.1.1.81). Catalysed by glyoxylate/hydroxypyruvate reductase: AT705_06420.
* D-Glycerate <=> 3-Phospho-D-glycerate. ATP + D-Glycerate <=> ADP + 3-Phospho-D-glycerate (R01514, EC 2.7.1.31). Catalysed by D-glycerate 3-kinase: AT705_04630.
* Glycine <=> Ammonia. Glycine + Tetrahydrofolate + NAD+ <=> 5,10-Methylenetetrahydrofolate + Ammonia + CO2 + NADH + H+ (R01221, EC 1.4.1.27). Catalysed by glycine cleavage system P protein (glycine dehydrogenase): AT705_17465; dihydrolipoyl dehydrogenase: AT705_08475, AT705_22725; glycine cleavage system T protein (aminomethyltransferase): gcvT (AT705_17455); glycine cleavage system H protein: AT705_17460.
* 4-Methoxy-2,2'-bipyrrole-5-carbaldehyde + 2-Undecylpyrrole <=> Undecylprodigiosin. 4-Methoxy-2,2'-bipyrrole-5-carbaldehyde + 2-Undecylpyrrole + ATP <=> Undecylprodigiosin + ADP + Orthophosphate (R11673). Catalysed by prodigiosin/undecylprodigiosin synthetase: AT705_06590.
* Demethylmenaquinol <=> Menaquinol. Demethylmenaquinol + S-Adenosyl-L-methionine <=> Menaquinol + S-Adenosyl-L-homocysteine (R09736, EC 2.1.1.163). Catalysed by demethylmenaquinone methyltransferase / 2-methoxy-6-polyprenyl-1,4-benzoquinol methylase: ubiE.
* D-Mannose 6-phosphate <=> D-Mannose 1-phosphate (R01818, EC 5.4.2.8). Catalysed by phosphomannomutase: AT705_07800, AT705_09810.
* D-Mannose 1-phosphate <=> GDP-mannose. GTP + D-Mannose 1-phosphate <=> Diphosphate + GDP-mannose (R00885, EC 2.7.7.13). Catalysed by mannose-1-phosphate guanylyltransferase: AT705_18565; mannose-1-phosphate guanylyltransferase: cpsB (AT705_07805), cpsB (AT705_09815).
* Anthraniloyl-CoA <=> 2-Methylquinolin-4-ol. Anthraniloyl-CoA + 2 Malonyl-CoA <=> 2-Methylquinolin-4-ol + 3 CO2 + 3 CoA (R12049, EC 2.3.1.-). Catalysed by acyl carrier protein: AT705_01685, AT705_05480, AT705_23115.
* Indoleglycerol phosphate <=> Indole. Indoleglycerol phosphate <=> Indole + D-Glyceraldehyde 3-phosphate (R02340, EC 4.2.1.20). Catalysed by tryptophan synthase alpha chain: AT705_00955; tryptophan synthase beta chain: AT705_00960.
* L-Methionine <=> S-Adenosyl-L-methionine. Orthophosphate + Diphosphate + S-Adenosyl-L-methionine <=> ATP + L-Methionine + H2O (R00177, EC 2.5.1.6). Catalysed by S-adenosylmethionine synthetase: AT705_06810, AT705_12560.
* L-4-Hydroxyphenylglycine + L-Arginine + L-Serine <=> Nocardicin G. 5 ATP + 3 L-4-Hydroxyphenylglycine + L-Arginine + L-Serine + H2O <=> 5 AMP + 5 Diphosphate + Nocardicin G + L-4-Hydroxyphenylglycyl-L-arginine (R10880). Catalysed by MbtH protein: AT705_10915.
* L-Tryptophan <=> 7-Chloro-L-tryptophan. L-Tryptophan + FADH2 + Cl- + Oxygen + H+ <=> 7-Chloro-L-tryptophan + FAD + 2 H2O (R09570, EC 1.14.19.9). Catalysed by tryptophan 7-halogenase: AT705_04675.
* dTDP-glucose <=> dTDP-4-oxo-6-deoxy-D-glucose. dTDP-glucose <=> dTDP-4-oxo-6-deoxy-D-glucose + H2O (R06513, EC 4.2.1.46). Catalysed by dTDP-glucose 4,6-dehydratase: AT705_18660.
* dTDP-4-dehydro-beta-L-rhamnose <=> dTDP-L-rhamnose. dTDP-L-rhamnose + NADP+ <=> dTDP-4-dehydro-beta-L-rhamnose + NADPH + H+ (R02777, EC 1.1.1.133). Catalysed by dTDP-4-dehydrorhamnose reductase: AT705_18575.
* N6-Hydroxy-L-lysine <=> N6-Acetyl-N6-hydroxy-L-lysine. Acetyl-CoA + N6-Hydroxy-L-lysine <=> CoA + N6-Acetyl-N6-hydroxy-L-lysine (R03168, EC 2.3.1.102). Catalysed by acetyl CoA:N6-hydroxylysine acetyl transferase: AT705_07950.
* L-Arogenate <=> L-Phenylalanine. L-Arogenate <=> L-Phenylalanine + H2O + CO2 (R00691, EC 4.2.1.51). Catalysed by chorismate mutase / prephenate dehydratase: AT705_06205.
* L-Glutamate + L-Cysteine => gamma-L-Glutamyl-L-cysteine. ATP + L-Glutamate + L-Cysteine <=> ADP + Orthophosphate + gamma-L-Glutamyl-L-cysteine (R00894, EC 6.3.2.2). Catalysed by glutamate---cysteine ligase: AT705_06280.
* trans,trans-Farnesyl diphosphate <=> di-trans,poly-cis-Undecaprenyl diphosphate. trans,trans-Farnesyl diphosphate + 8 Isopentenyl diphosphate <=> di-trans,poly-cis-Undecaprenyl diphosphate + 8 Diphosphate (R06447, EC 2.5.1.31). Catalysed by undecaprenyl diphosphate synthase: AT705_19070.
* trans,trans-Farnesyl diphosphate <=> all-trans-Octaprenyl diphosphate. trans,trans-Farnesyl diphosphate + 5 Isopentenyl diphosphate <=> all-trans-Octaprenyl diphosphate + 5 Diphosphate (R09248, EC 2.5.1.90). Catalysed by octaprenyl-diphosphate synthase: AT705_09605.
* Acyl-carrier protein + Malonyl-CoA <=> Malonyl-[acyl-carrier protein]. Malonyl-CoA + Acyl-carrier protein <=> CoA + Malonyl-[acyl-carrier protein] (R01626, EC 2.3.1.39). Catalysed by [acyl-carrier-protein] S-malonyltransferase: AT705_05490.
* Acetyl-CoA <=> Malonyl-CoA. ATP + Acetyl-CoA + HCO3- <=> ADP + Orthophosphate + Malonyl-CoA (R00742, EC 6.4.1.2). Catalysed by acetyl-CoA carboxylase, biotin carboxylase subunit: AT705_10450; acetyl-CoA carboxylase carboxyl transferase subunit alpha: AT705_19130; acetyl-CoA carboxylase carboxyl transferase subunit beta: AT705_07120; acetyl-CoA carboxylase biotin carboxyl carrier protein: AT705_10445.
* Acetate <=> Acetyl-CoA. ATP + Acetate + CoA <=> AMP + Diphosphate + Acetyl-CoA (R00235, EC 6.2.1.1). Catalysed by acetyl-CoA synthetase: AT705_15040.
* Propanoyl-CoA + Acetyl-CoA <=> 2-Methylacetoacetyl-CoA. Propanoyl-CoA + Acetyl-CoA <=> CoA + 2-Methylacetoacetyl-CoA (R00927, EC 2.3.1.16). Catalysed by acetyl-CoA acyltransferase: AT705_05350, fadA.
* cis-beta-D-Glucosyl-2-hydroxycinnamate <=> cis-2-Hydroxycinnamate. cis-beta-D-Glucosyl-2-hydroxycinnamate + H2O <=> cis-2-Hydroxycinnamate + D-Glucose (R04998, EC 3.2.1.21). Catalysed by beta-glucosidase: AT705_21400.
* Malonyl-CoA <=> Dodecanoyl-[acyl-carrier protein]. Malonyl-CoA + Acetyl-CoA <=> Dodecanoyl-[acyl-carrier protein] (R11671). Catalysed by 3-oxoacyl-[acyl-carrier protein] reductase: fabG (AT705_04255), fabG (AT705_05485); [acyl-carrier-protein] S-malonyltransferase: AT705_05490.
* L-Aspartate <=> Oxaloacetate. L-Aspartate + 2-Oxoglutarate <=> Oxaloacetate + L-Glutamate (R00355, EC 2.6.1.1). Catalysed by aspartate aminotransferase: AT705_06175.
* Oxaloacetate <=> Phosphoenolpyruvate. ATP + Oxaloacetate <=> ADP + Phosphoenolpyruvate + CO2 (R00341, EC 4.1.1.49). Catalysed by phosphoenolpyruvate carboxykinase (ATP): AT705_13685.
* Pyruvate <=> Phosphoenolpyruvate. ATP + Pyruvate + H2O <=> AMP + Phosphoenolpyruvate + Orthophosphate (R00199, EC 2.7.9.2). Catalysed by pyruvate, water dikinase: AT705_22265.
* Pyruvate <=> Phosphoenolpyruvate. ATP + Pyruvate <=> ADP + Phosphoenolpyruvate (R00200, EC 2.7.1.40). Catalysed by pyruvate kinase: AT705_03415.
* Pyruvate <=> Acetyl-CoA. Pyruvate + CoA + NAD+ <=> Acetyl-CoA + CO2 + NADH + H+ (R00209, EC 1.2.1.104). Catalysed by pyruvate dehydrogenase E1 component: aceE (AT705_08485); dihydrolipoyl dehydrogenase: AT705_08475, AT705_22725; pyruvate dehydrogenase E2 component (dihydrolipoyllysine-residue acetyltransferase): aceF (AT705_08480).
* 4-Coumarate <=> 4-Hydroxystyrene. 4-Coumarate <=> 4-Hydroxystyrene + CO2 (R02952, EC 4.1.1.102). Catalysed by flavin prenyltransferase: AT705_09470.
* Sinapyl alcohol <=> Syringyl lignin (R03919, EC 1.11.1.21). Catalysed by catalase-peroxidase: AT705_19635.
* Dopamine <=> 3,4-Dihydroxyphenylacetaldehyde. Dopamine + H2O + Oxygen <=> 3,4-Dihydroxyphenylacetaldehyde + Ammonia + Hydrogen peroxide (R04300, EC 1.4.3.4). Catalysed by monoamine oxidase: AT705_03605, AT705_04370.
* L-Tyrosine <=> 3-(4-Hydroxyphenyl)pyruvate. L-Tyrosine + 2-Oxoglutarate <=> 3-(4-Hydroxyphenyl)pyruvate + L-Glutamate (R00734, EC 2.6.1.1, 2.6.1.9). Catalysed by aspartate aminotransferase: AT705_06175; histidinol-phosphate aminotransferase: AT705_21910.
* Coniferyl alcohol <=> Guaiacyl lignin (R02596, EC 1.11.1.21). Catalysed by catalase-peroxidase: AT705_19635.
* 4-Coumaryl alcohol <=> p-Hydroxyphenyl lignin (R04007, EC 1.11.1.21). Catalysed by catalase-peroxidase: AT705_19635.
* Dimethylallyl diphosphate <=> tRNA containing 6-isopentenyladenosine. Dimethylallyl diphosphate + tRNA adenine <=> Diphosphate + tRNA containing 6-isopentenyladenosine (R01122, EC 2.5.1.75). Catalysed by tRNA dimethylallyltransferase: AT705_08780.
* Dimethylallyl diphosphate <=> 1-Hydroxy-2-methyl-2-butenyl 4-diphosphate. Dimethylallyl diphosphate + 2 Oxidized ferredoxin + H2O <=> 1-Hydroxy-2-methyl-2-butenyl 4-diphosphate + 2 Reduced ferredoxin + 2 H+ (R08210, EC 1.17.7.4). Catalysed by 4-hydroxy-3-methylbut-2-en-1-yl diphosphate reductase: ispH.
* Menaquinone <=> Menaquinol. Menaquinone + H+ + NADH <=> Menaquinol + NAD+ (R02964, EC 1.6.5.2). Catalysed by NAD(P)H dehydrogenase (quinone): AT705_02370; NAD(P)H dehydrogenase (quinone): AT705_00275, AT705_20955; NAD(P)H dehydrogenase (quinone): AT705_23500.
* Isochorismate <=> (2S,3S)-2,3-Dihydro-2,3-dihydroxybenzoate. Isochorismate + H2O <=> (2S,3S)-2,3-Dihydro-2,3-dihydroxybenzoate + Pyruvate (R03037, EC 3.3.2.1). Catalysed by bifunctional isochorismate lyase / aryl carrier protein: AT705_10855.
* (2S,3S)-2,3-Dihydro-2,3-dihydroxybenzoate <=> 2,3-Dihydroxybenzoate. (2S,3S)-2,3-Dihydro-2,3-dihydroxybenzoate + NAD+ <=> 2,3-Dihydroxybenzoate + NADH + H+ (R01505, EC 1.3.1.28). Catalysed by 2,3-dihydro-2,3-dihydroxybenzoate dehydrogenase: AT705_10865.
* 2,3-Dihydroxybenzoate <=> Enterochelin. 6 ATP + 3 2,3-Dihydroxybenzoate + 3 L-Serine <=> Enterochelin + 6 AMP + 6 Diphosphate (R07644, EC 6.3.2.14). Catalysed by bifunctional isochorismate lyase / aryl carrier protein: AT705_10855; enterobactin synthetase component D / holo-[acyl-carrier protein] synthase: AT705_10830; 2,3-dihydroxybenzoate---[aryl-carrier protein] ligase: entE (AT705_10850).
* Phylloquinol <=> Phylloquinone. Phylloquinone + NADH + H+ <=> Phylloquinol + NAD+ (R03816, EC 1.6.5.2). Catalysed by NAD(P)H dehydrogenase (quinone): AT705_02370; NAD(P)H dehydrogenase (quinone): AT705_00275, AT705_20955; NAD(P)H dehydrogenase (quinone): AT705_23500.
* L-Valine <=> 3-Methyl-2-oxobutanoic acid. L-Valine + Pyruvate <=> 3-Methyl-2-oxobutanoic acid + L-Alanine (R01215, EC 2.6.1.66). Catalysed by alanine-synthesizing transaminase: AT705_04540.
* L-Valine <=> 3-Methyl-2-oxobutanoic acid. L-Valine + H2O + NAD+ <=> 3-Methyl-2-oxobutanoic acid + Ammonia + NADH + H+ (R01434, EC 1.4.1.9). Catalysed by leucine dehydrogenase: AT705_04895.
* L-Isoleucine <=> (S)-3-Methyl-2-oxopentanoic acid. L-Isoleucine + NAD+ + H2O <=> (S)-3-Methyl-2-oxopentanoic acid + Ammonia + NADH + H+ (R02196, EC 1.4.1.9). Catalysed by leucine dehydrogenase: AT705_04895.
* 2-Oxoglutarate <=> Succinyl-CoA. 2-Oxoglutarate + CoA + NAD+ <=> Succinyl-CoA + CO2 + NADH + H+ (R08549, EC 1.2.1.105). Catalysed by 2-oxoglutarate dehydrogenase E1 component: AT705_04170; dihydrolipoyl dehydrogenase: AT705_08475, AT705_22725; 2-oxoglutarate dehydrogenase E2 component (dihydrolipoamide succinyltransferase): AT705_04165.
* L-Glutamate <=> 2-Oxoglutarate. 2 L-Glutamate + NADP+ <=> L-Glutamine + 2-Oxoglutarate + NADPH + H+ (R00114, EC 1.4.1.13). Catalysed by glutamate synthase (NADPH) large chain: gltB (AT705_05795); glutamate synthase (NADPH) small chain: AT705_05790.
* L-Glutamate <=> L-Glutamyl 5-phosphate. ATP + L-Glutamate <=> ADP + L-Glutamyl 5-phosphate (R00239, EC 2.7.2.11). Catalysed by glutamate 5-kinase: AT705_14985.
* L-Glutamate <=> N-Acetyl-L-glutamate. Acetyl-CoA + L-Glutamate <=> CoA + N-Acetyl-L-glutamate (R00259, EC 2.3.1.1). Catalysed by argininosuccinate lyase / amino-acid N-acetyltransferase: AT705_14460.
* N-Acetyl-L-glutamate <=> N-Acetyl-L-glutamate 5-phosphate. ATP + N-Acetyl-L-glutamate <=> ADP + N-Acetyl-L-glutamate 5-phosphate (R02649, EC 2.7.2.8). Catalysed by acetylglutamate kinase: AT705_14445.
* Uroporphyrinogen I <=> Coproporphyrinogen I. Uroporphyrinogen I <=> Coproporphyrinogen I + 4 CO2 (R04972, EC 4.1.1.37). Catalysed by uroporphyrinogen decarboxylase: hemE.
* Heme <=> Heme O. Heme + H2O + trans,trans-Farnesyl diphosphate <=> Heme O + Diphosphate (R07411, EC 2.5.1.141). Catalysed by heme o synthase: AT705_13565.
* Heme O <=> Heme A. Heme O + H2O + 2 Acceptor <=> Heme A + 2 Reduced acceptor (R07412, EC 1.17.99.9). Catalysed by heme a synthase: AT705_13560.
* Heme <=> Biliverdin-IX-delta. Heme + 3 Reduced acceptor + 3 Oxygen <=> Biliverdin-IX-delta + CO + Fe2+ + 3 Acceptor + 3 H2O (R11816, EC 1.14.99.58). Catalysed by heme oxygenase (biliverdin-IX-beta and delta-forming): AT705_06255.
* 3-Phospho-D-glycerate <=> 3-Phospho-D-glyceroyl phosphate. ATP + 3-Phospho-D-glycerate <=> ADP + 3-Phospho-D-glyceroyl phosphate (R01512, EC 2.7.2.3). Catalysed by phosphoglycerate kinase: AT705_09405.
* 3-Phospho-D-glycerate <=> 3-Phosphonooxypyruvate. 3-Phospho-D-glycerate + NAD+ <=> 3-Phosphonooxypyruvate + NADH + H+ (R01513, EC 1.1.1.95). Catalysed by D-3-phosphoglycerate dehydrogenase / 2-oxoglutarate reductase: AT705_15810.
* Glycine <=> Hydrogen cyanide. Glycine + 2 Acceptor <=> Hydrogen cyanide + CO2 + 2 Reduced acceptor (R05704, EC 1.4.99.5). Catalysed by hydrogen cyanide synthase HcnA: AT705_00060; hydrogen cyanide synthase HcnB: AT705_00065; hydrogen cyanide synthase HcnC: AT705_00070.
* L-Serine <=> Pyruvate. L-Serine <=> Pyruvate + Ammonia (R00220, EC 4.3.1.17, 4.3.1.19). Catalysed by L-serine dehydratase: AT705_04915; threonine dehydratase: AT705_10545.
* L-Serine <=> O-Phospho-L-serine. O-Phospho-L-serine + H2O <=> L-Serine + Orthophosphate (R00582, EC 3.1.3.3). Catalysed by phosphoserine phosphatase: AT705_08560.
* O-Phospho-L-serine <=> 3-Phosphonooxypyruvate. O-Phospho-L-serine + 2-Oxoglutarate <=> 3-Phosphonooxypyruvate + L-Glutamate (R04173, EC 2.6.1.52). Catalysed by phosphoserine aminotransferase: AT705_03340.
* L-Cystathionine <=> L-Homocysteine. L-Cystathionine + H2O <=> L-Homocysteine + Ammonia + Pyruvate (R01286, EC 4.4.1.13). Catalysed by cysteine-S-conjugate beta-lyase: AT705_01520.
* L-Homocysteine <=> L-Methionine. 5-Methyltetrahydrofolate + L-Homocysteine <=> Tetrahydrofolate + L-Methionine (R00946, EC 2.1.1.13). Catalysed by 5-methyltetrahydrofolate--homocysteine methyltransferase: metH (AT705_17925).
* 2-(2'-Methylthio)ethylmalic acid <=> 3-(2'-Methylthio)ethylmalic acid (R08620, EC 4.2.1.170). Catalysed by 3-isopropylmalate/(R)-2-methylmalate dehydratase large subunit: AT705_10950.
* 2-Oxo-5-methylthiopentanoic acid <=> Homomethionine. 2-Oxo-5-methylthiopentanoic acid + L-Amino acid <=> Homomethionine + 2-Oxo acid (R08622, EC 2.6.1.-). Catalysed by branched-chain amino acid aminotransferase: AT705_10555.
* L-Homocysteine <=> L-Methionine. 5-Methyltetrahydropteroyltri-L-glutamate + L-Homocysteine <=> Tetrahydropteroyltri-L-glutamate + L-Methionine (R04405, EC 2.1.1.14). Catalysed by 5-methyltetrahydropteroyltriglutamate--homocysteine methyltransferase: AT705_23225.
* 2-Phospho-D-glycerate <=> Phosphoenolpyruvate. 2-Phospho-D-glycerate <=> Phosphoenolpyruvate + H2O (R00658, EC 4.2.1.11). Catalysed by enolase 1/2/3: eno (AT705_16965).
* 2-Phospho-D-glycerate <=> 3-Phospho-D-glycerate (R01518, EC 5.4.2.12). Catalysed by 2,3-bisphosphoglycerate-independent phosphoglycerate mutase: AT705_09310.
* Ammonia <=> L-Glutamine. L-Glutamine + H2O <=> L-Glutamate + Ammonia (R00256, EC 3.5.1.2, 6.3.5.5). Catalysed by glutaminase: AT705_15595; carbamoyl-phosphate synthase large subunit: carB; carbamoyl-phosphate synthase small subunit: AT705_02055.
* L-Proline <=> (S)-1-Pyrroline-5-carboxylate. L-Proline + NAD+ <=> (S)-1-Pyrroline-5-carboxylate + NADH + H+ (R01248, EC 1.5.1.2). Catalysed by pyrroline-5-carboxylate reductase: AT705_15410.
* L-Proline <=> (S)-1-Pyrroline-5-carboxylate. L-Proline + NADP+ <=> (S)-1-Pyrroline-5-carboxylate + NADPH + H+ (R01251, EC 1.5.1.2). Catalysed by pyrroline-5-carboxylate reductase: AT705_15410.
* L-Proline <=> (S)-1-Pyrroline-5-carboxylate. L-Proline + Quinone <=> (S)-1-Pyrroline-5-carboxylate + Hydroquinone (R01253, EC 1.5.5.2). Catalysed by RHH-type transcriptional regulator, proline utilization regulon repressor / proline dehydrogenase / delta 1-pyrroline-5-carboxylate dehydrogenase: putA (AT705_16145).
* Links Triacylglycerol and 1,2-Diacyl-sn-glycerol. Triacylglycerol + H2O <=> 1,2-Diacyl-sn-glycerol + Fatty acid (R02250, EC 3.1.1.3). Catalysed by triacylglycerol lipase: AT705_19580.

Name of this pathway: Biosynthesis of secondary metabolites - Pseudoalteromonas rubra
KEGG pathway prr01110
